Plant polysaccharide degradation in Bacillus amyloliquefaciens DSM7
Subsystem of AGORA2 Bacillus amyloliquefaciens DSM7, a genome-scale metabolic model of Bacillus amyloliquefaciens DSM7, version 2.01. It holds 6 reactions and 6 genes.

1. arabinotriose arabinosidase, EC 3.2.1.55
   Arabinotriose + 2 Water → 3 L-arabinose  (extracellular space)
   Genes: ((g.2986.peg.2504)) or ((g.2986.peg.2409))

2. a-galactosidase (stachyose), EC 3.2.1.22
   Water + Stachyose ⇌ D-Galactose + Raffinose  (cytosol)
   Genes: g.2986.peg.2364

3. Raffinose galactohydrolase, EC 3.2.1.22
   Water + Raffinose → D-Galactose + Sucrose  (cytosol)
   Genes: g.2986.peg.2364

4. sucrose hydrolyzing enzyme, EC 3.2.1.26
   Water + Sucrose → D-Fructose + D-glucose  (cytosol)
   Genes: g.2986.peg.1287

5. raffinose hydrolyzing enzyme, EC 3.2.1.26
   Water + Raffinose → D-Fructose + Melibiose  (cytosol)
   Genes: g.2986.peg.3923 or g.2986.peg.2051

6. a-galactosidase (melibiose), EC 3.2.1.22
   Water + Melibiose → D-Galactose + D-glucose  (cytosol)
   Genes: g.2986.peg.2364